Phenylalanine, tyrosine and tryptophan biosynthesis in Carnobacterium maltaromaticum
Subsystem of Carnobacterium_maltaromaticum_S42_bc37_testmultiplegenomes (TheMEMOLab/SalmonMicrobialGenomeAtlas_SMGA), a genome-scale metabolic model of Carnobacterium maltaromaticum. It holds 21 reactions and 30 genes.
The model file names no subsystems; reactions are grouped by the subsystem or pathway that their identifiers have in BiGG, VMH, KEGG or MetaCyc, so a group may be only a fragment of its pathway.

- H2O + Phosphoenolpyruvate + D-Erythrose 4-phosphate → Phosphate + 2-Dehydro-3-deoxy-D-arabino-heptonate 7-phosphate in the cytosol. Phosphoenolpyruvate D erythrose 4 phosphate C 1 carboxyvinyltransferase phosphate hydrolysing 2 carboxy 2 oxoethyl forming (EC 2.5.1.54, 4.1.2.15), encoded by Carnobacterium_maltaromaticum_S42_bc37__testmultiplegenomes.RAST.CDS.298 or Carnobacterium_maltaromaticum_S42_bc37__testmultiplegenomes.RAST.CDS.297.
- 2-Dehydro-3-deoxy-D-arabino-heptonate 7-phosphate → Phosphate + 3-Dehydroquinate in the cytosol. 2 Dehydro 3 deoxy D arabino heptonate 7 phosphate phosphate lyase cyclyzing (EC 4.2.3.4), encoded by Carnobacterium_maltaromaticum_S42_bc37__testmultiplegenomes.RAST.CDS.299 or Carnobacterium_maltaromaticum_S42_bc37__testmultiplegenomes.RAST.CDS.300.
- NAD+ + quint ⇌ H+ + NADH + 3-Dehydroquinate in the cytosol. L quinate NAD plus 3 oxidoreductase (EC 1.1.1.24, 1.1.1.282), encoded by Carnobacterium_maltaromaticum_S42_bc37__testmultiplegenomes.RAST.CDS.295 or Carnobacterium_maltaromaticum_S42_bc37__testmultiplegenomes.RAST.CDS.3280 or Carnobacterium_maltaromaticum_S42_bc37__testmultiplegenomes.RAST.CDS.294 or Carnobacterium_maltaromaticum_S42_bc37__testmultiplegenomes.RAST.CDS.296 or Carnobacterium_maltaromaticum_S42_bc37__testmultiplegenomes.RAST.CDS.3279.
- 3-Dehydroquinate → H2O + 3-Dehydroshikimate in the cytosol. 3 Dehydroquinate hydro lyase (EC 4.2.1.10), encoded by Carnobacterium_maltaromaticum_S42_bc37__testmultiplegenomes.RAST.CDS.3277.
- NADP+ + Shikimate ⇌ H+ + NADPH + 3-Dehydroshikimate in the cytosol. Shikimate NADP plus 3 oxidoreductase (EC 1.1.1.25, 1.1.1.282), encoded by Carnobacterium_maltaromaticum_S42_bc37__testmultiplegenomes.RAST.CDS.295 or Carnobacterium_maltaromaticum_S42_bc37__testmultiplegenomes.RAST.CDS.3279 or Carnobacterium_maltaromaticum_S42_bc37__testmultiplegenomes.RAST.CDS.296 or Carnobacterium_maltaromaticum_S42_bc37__testmultiplegenomes.RAST.CDS.294 or Carnobacterium_maltaromaticum_S42_bc37__testmultiplegenomes.RAST.CDS.3280.
- NAD+ + Shikimate ⇌ H+ + NADH + 3-Dehydroshikimate in the cytosol. shikimate NAD plus 3 oxidoreductase (EC 1.1.1.-, 1.1.1.282), encoded by Carnobacterium_maltaromaticum_S42_bc37__testmultiplegenomes.RAST.CDS.295 or Carnobacterium_maltaromaticum_S42_bc37__testmultiplegenomes.RAST.CDS.3279 or Carnobacterium_maltaromaticum_S42_bc37__testmultiplegenomes.RAST.CDS.294 or Carnobacterium_maltaromaticum_S42_bc37__testmultiplegenomes.RAST.CDS.296 or Carnobacterium_maltaromaticum_S42_bc37__testmultiplegenomes.RAST.CDS.3280.
- NADP+ + quint ⇌ H+ + NADPH + 3-Dehydroquinate in the cytosol. L quinate NADP plus 3 oxidoreductase (EC 1.1.1.282), encoded by Carnobacterium_maltaromaticum_S42_bc37__testmultiplegenomes.RAST.CDS.294 or Carnobacterium_maltaromaticum_S42_bc37__testmultiplegenomes.RAST.CDS.296 or Carnobacterium_maltaromaticum_S42_bc37__testmultiplegenomes.RAST.CDS.3280 or Carnobacterium_maltaromaticum_S42_bc37__testmultiplegenomes.RAST.CDS.3279 or Carnobacterium_maltaromaticum_S42_bc37__testmultiplegenomes.RAST.CDS.295.
- ATP + Shikimate → ADP + H+ + Shikimate 5-phosphate in the cytosol. ATP shikimate 3 phosphotransferase (EC 2.7.1.71), encoded by Carnobacterium_maltaromaticum_S42_bc37__testmultiplegenomes.RAST.CDS.307.
- Phosphoenolpyruvate + Shikimate 5-phosphate ⇌ Phosphate + 5-O-(1-Carboxyvinyl)-3-phosphoshikimate in the cytosol. Phosphoenolpyruvate 3 phosphoshikimate 5 O 1 carboxyvinyl transferase (EC 2.5.1.19), encoded by Carnobacterium_maltaromaticum_S42_bc37__testmultiplegenomes.RAST.CDS.305 or Carnobacterium_maltaromaticum_S42_bc37__testmultiplegenomes.RAST.CDS.304 or Carnobacterium_maltaromaticum_S42_bc37__testmultiplegenomes.RAST.CDS.306.
- 5-O-(1-Carboxyvinyl)-3-phosphoshikimate → Phosphate + Chorismate in the cytosol. 5 O 1 Carboxyvinyl 3 phosphoshikimate phosphate lyase chorismate forming (EC 4.2.3.5), encoded by Carnobacterium_maltaromaticum_S42_bc37__testmultiplegenomes.RAST.CDS.301.
- Ammonium + Chorismate → H2O + H+ + Pyruvate + Anthranilate in the cytosol. chorismate pyruvate lyase amino accepting anthranilate forming (EC 4.1.3.27), encoded by (Carnobacterium_maltaromaticum_S42_bc37__testmultiplegenomes.RAST.CDS.1969 or Carnobacterium_maltaromaticum_S42_bc37__testmultiplegenomes.RAST.CDS.1970) and Carnobacterium_maltaromaticum_S42_bc37__testmultiplegenomes.RAST.CDS.1968.
- 5-Phospho-alpha-D-ribose 1-diphosphate + Anthranilate → H+ + Diphosphate + N-(5-Phospho-D-ribosyl)anthranilate in the cytosol. N 5 Phospho D ribosylanthranilate pyrophosphate phosphoribosyl transferase (EC 2.4.2.18), encoded by Carnobacterium_maltaromaticum_S42_bc37__testmultiplegenomes.RAST.CDS.1967 or Carnobacterium_maltaromaticum_S42_bc37__testmultiplegenomes.RAST.CDS.1966.
- N-(5-Phospho-D-ribosyl)anthranilate ⇌ 1-(2-Carboxyphenylamino)-1-deoxy-D-ribulose 5-phosphate in the cytosol. N 5 Phospho beta D ribosylanthranilate ketol isomerase (EC 5.3.1.24), encoded by Carnobacterium_maltaromaticum_S42_bc37__testmultiplegenomes.RAST.CDS.1964.
- H+ + 1-(2-Carboxyphenylamino)-1-deoxy-D-ribulose 5-phosphate → H2O + CO2 + C'-(3-Indolyl)-glycerol 3-phosphate in the cytosol. 1 2 Carboxyphenylamino 1 deoxy D ribulose 5 phosphate carboxy lyasecyclizing (EC 4.1.1.48), encoded by Carnobacterium_maltaromaticum_S42_bc37__testmultiplegenomes.RAST.CDS.1965.
- C'-(3-Indolyl)-glycerol 3-phosphate ⇌ Indole + Glyceraldehyde 3-phosphate in the cytosol. 1S 2R 1 C indol 3 ylglycerol 3 phosphate D glyceraldehyde 3 phosphate lyase (EC 4.1.2.8, 4.2.1.20), encoded by Carnobacterium_maltaromaticum_S42_bc37__testmultiplegenomes.RAST.CDS.1962 and Carnobacterium_maltaromaticum_S42_bc37__testmultiplegenomes.RAST.CDS.1963.
- L-Serine + Indole → H2O + L-Tryptophan in the cytosol. L serine hydro lyase adding indole L tryptophan forming (EC 4.2.1.122, 4.2.1.20), encoded by Carnobacterium_maltaromaticum_S42_bc37__testmultiplegenomes.RAST.CDS.1963 and Carnobacterium_maltaromaticum_S42_bc37__testmultiplegenomes.RAST.CDS.1962.
- L-Glutamine + Chorismate → H+ + Pyruvate + L-Glutamate + Anthranilate in the cytosol. Chorismate pyruvate lyase amino accepting (EC 4.1.3.27), encoded by Carnobacterium_maltaromaticum_S42_bc37__testmultiplegenomes.RAST.CDS.1968 and (Carnobacterium_maltaromaticum_S42_bc37__testmultiplegenomes.RAST.CDS.1969 or Carnobacterium_maltaromaticum_S42_bc37__testmultiplegenomes.RAST.CDS.1970).
- Chorismate → Prephenate in the cytosol. Chorismate pyruvatemutase (EC 5.4.99.5), encoded by Carnobacterium_maltaromaticum_S42_bc37__testmultiplegenomes.RAST.CDS.331 or Carnobacterium_maltaromaticum_S42_bc37__testmultiplegenomes.RAST.CDS.308.
- H+ + Prephenate → H2O + CO2 + Phenylpyruvate in the cytosol. prephenate hydro lyase decarboxylating phenylpyruvate forming (EC 4.2.1.51, 4.2.1.91), encoded by Carnobacterium_maltaromaticum_S42_bc37__testmultiplegenomes.RAST.CDS.331 or Carnobacterium_maltaromaticum_S42_bc37__testmultiplegenomes.RAST.CDS.308.
- NAD+ + Prephenate → CO2 + NADH + 3-(4-Hydroxyphenyl)pyruvate in the cytosol. Prephenate NAD plus oxidoreductasedecarboxylating (EC 1.3.1.12), encoded by (Carnobacterium_maltaromaticum_S42_bc37__testmultiplegenomes.RAST.CDS.3065 or Carnobacterium_maltaromaticum_S42_bc37__testmultiplegenomes.RAST.CDS.303 or Carnobacterium_maltaromaticum_S42_bc37__testmultiplegenomes.RAST.CDS.3563 or Carnobacterium_maltaromaticum_S42_bc37__testmultiplegenomes.RAST.CDS.302) or (Carnobacterium_maltaromaticum_S42_bc37__testmultiplegenomes.RAST.CDS.305 or Carnobacterium_maltaromaticum_S42_bc37__testmultiplegenomes.RAST.CDS.304 or Carnobacterium_maltaromaticum_S42_bc37__testmultiplegenomes.RAST.CDS.306).
- NADP+ + Prephenate → CO2 + NADPH + 3-(4-Hydroxyphenyl)pyruvate in the cytosol. Prephenate NADP plus oxidoreductasedecarboxylating (EC 1.3.1.13), encoded by Carnobacterium_maltaromaticum_S42_bc37__testmultiplegenomes.RAST.CDS.3563 or Carnobacterium_maltaromaticum_S42_bc37__testmultiplegenomes.RAST.CDS.303 or Carnobacterium_maltaromaticum_S42_bc37__testmultiplegenomes.RAST.CDS.302 or Carnobacterium_maltaromaticum_S42_bc37__testmultiplegenomes.RAST.CDS.3065.

Genes: Carnobacterium_maltaromaticum_S42_bc37__testmultiplegenomes.RAST.CDS.1963, Carnobacterium_maltaromaticum_S42_bc37__testmultiplegenomes.RAST.CDS.1962, Carnobacterium_maltaromaticum_S42_bc37__testmultiplegenomes.RAST.CDS.1969, Carnobacterium_maltaromaticum_S42_bc37__testmultiplegenomes.RAST.CDS.1970, Carnobacterium_maltaromaticum_S42_bc37__testmultiplegenomes.RAST.CDS.1968, Carnobacterium_maltaromaticum_S42_bc37__testmultiplegenomes.RAST.CDS.1967, Carnobacterium_maltaromaticum_S42_bc37__testmultiplegenomes.RAST.CDS.1966, Carnobacterium_maltaromaticum_S42_bc37__testmultiplegenomes.RAST.CDS.331, Carnobacterium_maltaromaticum_S42_bc37__testmultiplegenomes.RAST.CDS.308, Carnobacterium_maltaromaticum_S42_bc37__testmultiplegenomes.RAST.CDS.301, Carnobacterium_maltaromaticum_S42_bc37__testmultiplegenomes.RAST.CDS.3065, Carnobacterium_maltaromaticum_S42_bc37__testmultiplegenomes.RAST.CDS.303, Carnobacterium_maltaromaticum_S42_bc37__testmultiplegenomes.RAST.CDS.3563, Carnobacterium_maltaromaticum_S42_bc37__testmultiplegenomes.RAST.CDS.302, Carnobacterium_maltaromaticum_S42_bc37__testmultiplegenomes.RAST.CDS.305, Carnobacterium_maltaromaticum_S42_bc37__testmultiplegenomes.RAST.CDS.304, Carnobacterium_maltaromaticum_S42_bc37__testmultiplegenomes.RAST.CDS.306, Carnobacterium_maltaromaticum_S42_bc37__testmultiplegenomes.RAST.CDS.298, Carnobacterium_maltaromaticum_S42_bc37__testmultiplegenomes.RAST.CDS.297, Carnobacterium_maltaromaticum_S42_bc37__testmultiplegenomes.RAST.CDS.295, Carnobacterium_maltaromaticum_S42_bc37__testmultiplegenomes.RAST.CDS.3280, Carnobacterium_maltaromaticum_S42_bc37__testmultiplegenomes.RAST.CDS.294, Carnobacterium_maltaromaticum_S42_bc37__testmultiplegenomes.RAST.CDS.296, Carnobacterium_maltaromaticum_S42_bc37__testmultiplegenomes.RAST.CDS.3279, Carnobacterium_maltaromaticum_S42_bc37__testmultiplegenomes.RAST.CDS.307, Carnobacterium_maltaromaticum_S42_bc37__testmultiplegenomes.RAST.CDS.299, Carnobacterium_maltaromaticum_S42_bc37__testmultiplegenomes.RAST.CDS.300, Carnobacterium_maltaromaticum_S42_bc37__testmultiplegenomes.RAST.CDS.3277, Carnobacterium_maltaromaticum_S42_bc37__testmultiplegenomes.RAST.CDS.1965, Carnobacterium_maltaromaticum_S42_bc37__testmultiplegenomes.RAST.CDS.1964